iRC1080_updated (Total-RD/BioModTool): Pyrimidine metabolism
Organism: an organism or community that the file does not name
75 reactions and 46 genes.

1. dihydropyrimidine dehydrogenase (NADP+)
   5,6-dihydrouracil + NADP+ <=> H+ + NADPH + Uracil  (cytosol)
   Genes: CRv4_Au5.s13.g4640.t1

2. uracil phosphoribosyltransferase
   Diphosphate + UMP <=> 5-Phospho-alpha-D-ribose 1-diphosphate + Uracil  (cytosol)
   Genes: CRv4_Au5.s16.g6690.t1

3. orotate phosphoribosyltransferase
   Orotidine 5'-phosphate + Diphosphate <=> Orotate + 5-Phospho-alpha-D-ribose 1-diphosphate  (cytosol)
   Genes: CRv4_Au5.s1.g1947.t1

4. dihydroorotate oxidase
   (S)-Dihydroorotate + O2 <=> Hydrogen peroxide + Orotate  (cytosol)
   Genes: CRv4_Au5.s6.g13154.t1

5. dihydropyrimidinase, EC 3.5.2.2
   5,6-dihydrouracil + H2O <=> N-Carbamoyl-beta-alanine  (cytosol)
   Genes: CRv4_Au5.s2.g8740.t1

6. beta-ureidopropionase, EC 3.5.1.6
   N-Carbamoyl-beta-alanine + H+ + H2O => beta-Alanine + CO2 + Ammonium  (cytosol)
   Genes: CRv4_Au5.s1.g1425.t1

7. ATP:CDP phosphotransferase, mitochondria
   ATP + CDP => ADP + CTP  (mitochondria)
   Genes: CRv4_Au5.s26.g9990.t1

8. ATP:CMP phosphotransferase
   ATP + CMP => ADP + CDP  (cytosol)
   Genes: CRv4_Au5.s1.g1566.t1 or CRv4_Au5.s2.g8679.t1

9. ATP:CDP phosphotransferase
   ATP + CDP => ADP + CTP  (cytosol)
   Genes: CRv4_Au5.s12.g4237.t1 or CRv4_Au5.s16.g6072.t1 or CRv4_Au5.s16.g6147.t1 or CRv4_Au5.s26.g9990.t1

10. CTP phosphohydrolase
   CTP + H2O => CDP + H+ + Phosphate  (cytosol)
   Genes: CRv4_Au5.s6.g12868.t1

11. CDP phosphohydrolase, EC 3.6.1.5, 3.6.1.6
   CDP + H2O => CMP + H+ + Phosphate  (cytosol)
   Genes: CRv4_Au5.s6.g12868.t1

12. 2'-Deoxycytidine diphosphate:oxidized-thioredoxin 2'-oxidoreductase
   CDP + Reduced thioredoxin => dCDP + H2O + Oxidized thioredoxin  (cytosol)
   Genes: (CRv4_Au5.s12.g2932.t1 and CRv4_Au5.s12.g2898.t1 and CRv4_Au5.s12.g4161.t1) or (CRv4_Au5.s12.g2932.t1 and CRv4_Au5.s12.g2898.t1 and CRv4_Au5.s9.g15314.t1) or (CRv4_Au5.s12.g2932.t1 and CRv4_Au5.s12.g3262.t1 and CRv4_Au5.s12.g4161.t1) or (CRv4_Au5.s12.g2932.t1 and CRv4_Au5.s12.g3262.t1 and CRv4_Au5.s9.g15314.t1)

13. ATP:dCDP phosphotransferase
   ATP + dCDP => ADP + dCTP  (cytosol)
   Genes: CRv4_Au5.s12.g4237.t1 or CRv4_Au5.s16.g6072.t1 or CRv4_Au5.s16.g6147.t1 or CRv4_Au5.s26.g9990.t1

14. dCTP:cytidine 5'-phosphotransferase, EC 2.7.1.48
   Cytidine + dCTP => CMP + dCDP + H+  (cytosol)
   Genes: CRv4_Au5.s13.g4539.t1 or CRv4_Au5.s16.g6690.t1 or CRv4_Au5.s2.g8820.t1

15. dCTP:uridine 5'-phosphotransferase, EC 2.7.1.48
   dCTP + Uridine => dCDP + H+ + UMP  (cytosol)
   Genes: CRv4_Au5.s13.g4539.t1 or CRv4_Au5.s16.g6690.t1 or CRv4_Au5.s2.g8820.t1

16. UMP kinase, EC 2.7.4.14, 2.7.4.22, 2.7.4.4
   ATP + UMP => ADP + UDP  (cytosol)
   Genes: CRv4_Au5.s1.g1566.t1 or CRv4_Au5.s2.g8679.t1

17. Uridine 5'-monophosphate phosphohydrolase
   H2O + UMP => Phosphate + Uridine  (cytosol)
   Genes: CRv4_Au5.s10.g777.t1 or CRv4_Au5.s13.g4526.t1

18. ATP:uridine 5'-phosphotransferase
   ATP + Uridine => ADP + H+ + UMP  (cytosol)
   Genes: CRv4_Au5.s13.g4539.t1 or CRv4_Au5.s16.g6690.t1 or CRv4_Au5.s2.g8820.t1

19. dATP:uridine 5'-phosphotransferase, EC 2.7.1.48
   dATP + Uridine => dADP + H+ + UMP  (cytosol)
   Genes: CRv4_Au5.s13.g4539.t1 or CRv4_Au5.s16.g6690.t1 or CRv4_Au5.s2.g8820.t1

20. dGTP:uridine 5'-phosphotransferase, EC 2.7.1.48
   dGTP + Uridine => dGDP + H+ + UMP  (cytosol)
   Genes: CRv4_Au5.s13.g4539.t1 or CRv4_Au5.s16.g6690.t1 or CRv4_Au5.s2.g8820.t1

21. dTTP:uridine 5'-phosphotransferase, EC 2.7.1.48
   dTTP + Uridine => dTDP + H+ + UMP  (cytosol)
   Genes: CRv4_Au5.s13.g4539.t1 or CRv4_Au5.s16.g6690.t1 or CRv4_Au5.s2.g8820.t1

22. ATP:dTDP phosphotransferase
   ATP + dTDP => ADP + dTTP  (cytosol)
   Genes: CRv4_Au5.s12.g4237.t1 or CRv4_Au5.s16.g6072.t1 or CRv4_Au5.s16.g6147.t1 or CRv4_Au5.s26.g9990.t1

23. dTTP nucleotidohydrolase
   dTTP + H2O => dTDP + H+ + Phosphate  (cytosol)
   Genes: CRv4_Au5.s6.g12868.t1

24. dTDP phosphohydrolase, EC 3.6.1, 3.6.1.5
   dTDP + H2O => dTMP + H+ + Phosphate  (cytosol)
   Genes: CRv4_Au5.s6.g12868.t1

25. ATP:dTMP phosphotransferase
   ATP + dTMP => ADP + dTDP  (cytosol)
   Genes: CRv4_Au5.s3.g10960.t1 or CRv4_Au5.s3.g10961.t1

26. Thymidylate 5'-phosphohydrolase
   dTMP + H2O => Phosphate + Thymidine  (cytosol)
   Genes: CRv4_Au5.s10.g777.t1 or CRv4_Au5.s13.g4526.t1

27. ATP:thymidine 5'-phosphotransferase, EC 2.7.1.145, 2.7.1.21
   ATP + Thymidine => ADP + dTMP + H+  (cytosol)
   Genes: CRv4_Au5.s12.g2944.t1

28. dTTP:cytidine 5'-phosphotransferase, EC 2.7.1.48
   Cytidine + dTTP => CMP + dTDP + H+  (cytosol)
   Genes: CRv4_Au5.s13.g4539.t1 or CRv4_Au5.s16.g6690.t1 or CRv4_Au5.s2.g8820.t1

29. dUTP:uridine 5'-phosphotransferase, EC 2.7.1.48
   dUTP + Uridine => dUDP + H+ + UMP  (cytosol)
   Genes: CRv4_Au5.s13.g4539.t1 or CRv4_Au5.s16.g6690.t1 or CRv4_Au5.s2.g8820.t1

30. ATP:dUDP phosphotransferase
   ATP + dUDP => ADP + dUTP  (cytosol)
   Genes: CRv4_Au5.s12.g4237.t1 or CRv4_Au5.s16.g6072.t1 or CRv4_Au5.s16.g6147.t1 or CRv4_Au5.s26.g9990.t1

31. dUTP:cytidine 5'-phosphotransferase, EC 2.7.1.48
   Cytidine + dUTP => CMP + dUDP + H+  (cytosol)
   Genes: CRv4_Au5.s13.g4539.t1 or CRv4_Au5.s16.g6690.t1 or CRv4_Au5.s2.g8820.t1

32. dUTP nucleotidohydrolase
   dUTP + H2O => dUMP + H+ + Diphosphate  (cytosol)
   Genes: CRv4_Au5.s11.g2513.t1 or CRv4_Au5.s16.g6410.t1

33. dTMP kinase, EC 2.7.4.12, 2.7.4.13, 2.7.4.9
   ATP + dUMP => ADP + dUDP  (cytosol)
   Genes: CRv4_Au5.s3.g10960.t1 or CRv4_Au5.s3.g10961.t1

34. 2'-Deoxyuridine 5'-monophosphate phosphohydrolase, EC 3.1.3.5, 3.1.3.89
   dUMP + H2O => Deoxyuridine + Phosphate  (cytosol)
   Genes: CRv4_Au5.s10.g777.t1 or CRv4_Au5.s13.g4526.t1

35. ATP:deoxyuridine 5'-phosphotransferase, EC 2.7.1.145, 2.7.1.21
   ATP + Deoxyuridine => ADP + dUMP + H+  (cytosol)
   Genes: CRv4_Au5.s12.g2944.t1

36. GTP:uridine 5'-phosphotransferase
   GTP + Uridine => GDP + H+ + UMP  (cytosol)
   Genes: CRv4_Au5.s13.g4539.t1 or CRv4_Au5.s16.g6690.t1 or CRv4_Au5.s2.g8820.t1

37. ITP:uridine 5'-phosphotransferase
   ITP + Uridine => H+ + IDP + UMP  (cytosol)
   Genes: CRv4_Au5.s13.g4539.t1 or CRv4_Au5.s16.g6690.t1 or CRv4_Au5.s2.g8820.t1

38. UTP:uridine 5'-phosphotransferase, EC 2.7.1.48
   Uridine + UTP => H+ + UDP + UMP  (cytosol)
   Genes: CRv4_Au5.s13.g4539.t1 or CRv4_Au5.s16.g6690.t1 or CRv4_Au5.s2.g8820.t1

39. thioredoxin-disulfide reductase, cytosol
   H+ + NADPH + Oxidized thioredoxin => NADP+ + Reduced thioredoxin  (cytosol)
   Genes: (CRv4_Au5.s12.g4161.t1 and CRv4_Au5.s8.g14830.t1) or (CRv4_Au5.s12.g4161.t1 and CRv4_Au5.s2.g8777.t1) or (CRv4_Au5.s12.g4161.t1 and CRv4_Au5.s7.g14543.t1) or (CRv4_Au5.s9.g15314.t1 and CRv4_Au5.s8.g14830.t1) or (CRv4_Au5.s9.g15314.t1 and CRv4_Au5.s2.g8777.t1) or (CRv4_Au5.s9.g15314.t1 and CRv4_Au5.s7.g14543.t1)

40. 2'-Deoxycytidine 5'-triphosphate:oxydized-thioredoxin 2'-oxidoreductase
   CTP + Reduced thioredoxin => dCTP + H2O + Oxidized thioredoxin  (cytosol)
   Genes: (CRv4_Au5.s27.g10030.t1 and CRv4_Au5.s12.g4161.t1) or (CRv4_Au5.s27.g10030.t1 and CRv4_Au5.s9.g15314.t1)

41. 2'-Deoxyuridine 5'-diphosphate:oxidized-thioredoxin 2'-oxidoreductase
   Reduced thioredoxin + UDP => dUDP + H2O + Oxidized thioredoxin  (cytosol)
   Genes: (CRv4_Au5.s12.g2932.t1 and CRv4_Au5.s12.g2898.t1 and CRv4_Au5.s12.g4161.t1) or (CRv4_Au5.s12.g2932.t1 and CRv4_Au5.s12.g2898.t1 and CRv4_Au5.s9.g15314.t1) or (CRv4_Au5.s12.g2932.t1 and CRv4_Au5.s12.g3262.t1 and CRv4_Au5.s12.g4161.t1) or (CRv4_Au5.s12.g2932.t1 and CRv4_Au5.s12.g3262.t1 and CRv4_Au5.s9.g15314.t1)

42. 2'-Deoxyuridine 5'-triphosphate:oxydized-thioredoxin 2'-oxidoreductase
   Reduced thioredoxin + UTP => dUTP + H2O + Oxidized thioredoxin  (cytosol)
   Genes: (CRv4_Au5.s27.g10030.t1 and CRv4_Au5.s12.g4161.t1) or (CRv4_Au5.s27.g10030.t1 and CRv4_Au5.s9.g15314.t1)

43. ATP:dCDP phosphotransferase, mitochondria
   ATP + dCDP => ADP + dCTP  (mitochondria)
   Genes: CRv4_Au5.s26.g9990.t1

44. ATP:dCMP phosphotransferase
   ATP + dCMP => ADP + dCDP  (cytosol)
   Genes: CRv4_Au5.s1.g1566.t1 or CRv4_Au5.s2.g8679.t1

45. ATP:dTDP phosphotransferase, mitochondria
   ATP + dTDP => ADP + dTTP  (mitochondria)
   Genes: CRv4_Au5.s26.g9990.t1

46. ATP:dUDP phosphotransferase, mitochondria
   ATP + dUDP => ADP + dUTP  (mitochondria)
   Genes: CRv4_Au5.s26.g9990.t1

47. ATP:UDP phosphotransferase
   ATP + UDP => ADP + UTP  (cytosol)
   Genes: CRv4_Au5.s12.g4237.t1 or CRv4_Au5.s16.g6072.t1 or CRv4_Au5.s16.g6147.t1 or CRv4_Au5.s26.g9990.t1

48. UTP:ammonia ligase (ADP-forming)
   ATP + Ammonium + UTP => ADP + CTP + 2 H+ + Phosphate  (cytosol)
   Genes: CRv4_Au5.s9.g15596.t1

49. UTP:cytidine 5'-phosphotransferase, EC 2.7.1.48
   Cytidine + UTP => CMP + H+ + UDP  (cytosol)
   Genes: CRv4_Au5.s13.g4539.t1 or CRv4_Au5.s16.g6690.t1 or CRv4_Au5.s2.g8820.t1

50. UTP:L-glutamine amido-ligase (ADP-forming)
   ATP + L-Glutamine + H2O + UTP => ADP + CTP + L-Glutamate + 2 H+ + Phosphate  (cytosol)
   Genes: CRv4_Au5.s9.g15596.t1

51. UTP phosphohydrolase
   H2O + UTP => H+ + Phosphate + UDP  (cytosol)
   Genes: CRv4_Au5.s6.g12868.t1

52. Uridine triphosphate pyrophosphohydrolase
   H2O + UTP => H+ + Diphosphate + UMP  (cytosol)
   Genes: CRv4_Au5.s11.g2513.t1

53. ATP:UDP phosphotransferase, mitochondria
   ATP + UDP => ADP + UTP  (mitochondria)
   Genes: CRv4_Au5.s26.g9990.t1

54. Cytidine-5'-monophosphate phosphohydrolase
   CMP + H2O => Cytidine + Phosphate  (cytosol)
   Genes: CRv4_Au5.s10.g777.t1 or CRv4_Au5.s13.g4526.t1

55. ATP:cytidine 5'-phosphotransferase
   ATP + Cytidine => ADP + CMP + H+  (cytosol)
   Genes: CRv4_Au5.s13.g4539.t1 or CRv4_Au5.s16.g6690.t1 or CRv4_Au5.s2.g8820.t1

56. cytidine deaminase
   Cytidine + H+ + H2O => Ammonium + Uridine  (cytosol)
   Genes: CRv4_Au5.s13.g4476.t1

57. Cytidine ribohydrolase
   Cytidine + H2O => Cytosine + D-Ribose  (cytosol)
   Genes: CRv4_Au5.s4.g11759.t1

58. cytosine deaminase
   Cytosine + H+ + H2O => Ammonium + Uracil  (cytosol)
   Genes: CRv4_Au5.s12.g3266.t1

59. dATP:cytidine 5'-phosphotransferase, EC 2.7.1.48
   Cytidine + dATP => CMP + dADP + H+  (cytosol)
   Genes: CRv4_Au5.s13.g4539.t1 or CRv4_Au5.s16.g6690.t1 or CRv4_Au5.s2.g8820.t1

60. dGTP:cytidine 5'-phosphotransferase, EC 2.7.1.48
   Cytidine + dGTP => CMP + dGDP + H+  (cytosol)
   Genes: CRv4_Au5.s13.g4539.t1 or CRv4_Au5.s16.g6690.t1 or CRv4_Au5.s2.g8820.t1

61. GTP:cytidine 5'-phosphotransferase
   Cytidine + GTP => CMP + GDP + H+  (cytosol)
   Genes: CRv4_Au5.s13.g4539.t1 or CRv4_Au5.s16.g6690.t1 or CRv4_Au5.s2.g8820.t1

62. ITP:cytidine 5'-phosphotransferase, EC 2.7.1.48
   Cytidine + ITP => CMP + H+ + IDP  (cytosol)
   Genes: CRv4_Au5.s13.g4539.t1 or CRv4_Au5.s16.g6690.t1 or CRv4_Au5.s2.g8820.t1

63. dCMP aminohydrolase
   dCMP + H+ + H2O => dUMP + Ammonium  (cytosol)
   Genes: CRv4_Au5.s33.g11425.t1

64. 2'-Deoxycytidine 5'-monophosphate phosphohydrolase
   dCMP + H2O => Deoxycytidine + Phosphate  (cytosol)
   Genes: CRv4_Au5.s10.g777.t1 or CRv4_Au5.s13.g4526.t1

65. Deoxycytidine aminohydrolase
   Deoxycytidine + H+ + H2O => Deoxyuridine + Ammonium  (cytosol)
   Genes: CRv4_Au5.s13.g4476.t1

66. hydrogen-carbonate:L-glutamine amido-ligase
   2 ATP + L-Glutamine + H2O + Bicarbonate => 2 ADP + Carbamoyl phosphate + L-Glutamate + 2 H+ + Phosphate  (cytosol)
   Genes: CRv4_Au5.s6.g13565.t1 and CRv4_Au5.s28.g10053.t1

67. aspartate carbamoyltransferase, cytosol, EC 2.1.3.2
   L-Aspartate + Carbamoyl phosphate => N-Carbamoyl-L-aspartate + Phosphate  (cytosol)
   Genes: CRv4_Au5.s2.g8400.t1

68. hydrogen-carbonate:L-glutamine amido-ligase, mitochondria, EC 6.3.5.5
   2 ATP + L-Glutamine + H2O + Bicarbonate => 2 ADP + Carbamoyl phosphate + L-Glutamate + 2 H+ + Phosphate  (mitochondria)
   Genes: CRv4_Au5.s6.g13565.t1 and CRv4_Au5.s28.g10053.t1

69. aspartate carbamoyltransferase, mitochondria, EC 2.1.3.2
   L-Aspartate + Carbamoyl phosphate => N-Carbamoyl-L-aspartate + Phosphate  (mitochondria)
   Genes: CRv4_Au5.s2.g8400.t1

70. dihydroorotase, EC 3.5.2.3
   N-Carbamoyl-L-aspartate <=> (S)-Dihydroorotate + H+ + H2O  (mitochondria)
   Genes: CRv4_Au5.s11.g2423.t1

71. dihydroorotate oxidase, mitochondria, EC 1.3.99.11
   (S)-Dihydroorotate + H+ + O2 <=> Hydrogen peroxide + Orotate  (mitochondria)
   Genes: CRv4_Au5.s19.g8082.t1 and CRv4_Au5.s6.g13154.t1

72. orotidine-5'-phosphate decarboxylase
   H+ + Orotidine 5'-phosphate => CO2 + UMP  (cytosol)
   Genes: CRv4_Au5.s1.g1947.t1

73. thioredoxin-disulfide reductase, chloroplast, EC 1.6.4.5, 1.8.1.9
   H+ + NADPH + Oxidized thioredoxin => NADP+ + Reduced thioredoxin  (chloroplast)
   Genes: (CRv4_Au5.s8.g14830.t1 or CRv4_Au5.s2.g8777.t1 or CRv4_Au5.s7.g14543.t1) and (CRv4_Au5.s23.g9860.t1 or CRv4_Au5.s5.g12205.t1 or CRv4_Au5.s14.g5492.t1 or CRv4_Au5.s10.g563.t1)

74. UDP-glucose glucophosphohydrolase, EC 3.6.1.45, 3.6.1.8, 3.6.1.9
   H2O + UDP-glucose => D-Glucose 1-phosphate + 2 H+ + UMP  (cytosol)
   Genes: CRv4_Au5.s18.g8079.t1

75. UDP phosphohydrolase
   H2O + UDP => H+ + Phosphate + UMP  (cytosol)
   Genes: CRv4_Au5.s6.g12868.t1

Genes: CRv4_Au5.s1.g1425.t1, CRv4_Au5.s13.g4640.t1, CRv4_Au5.s2.g8740.t1, CRv4_Au5.s2.g8400.t1, CRv4_Au5.s12.g4237.t1, CRv4_Au5.s16.g6072.t1, CRv4_Au5.s16.g6147.t1, CRv4_Au5.s26.g9990.t1, CRv4_Au5.s1.g1566.t1, CRv4_Au5.s2.g8679.t1, CRv4_Au5.s13.g4539.t1, CRv4_Au5.s16.g6690.t1, CRv4_Au5.s2.g8820.t1, CRv4_Au5.s3.g10960.t1, CRv4_Au5.s3.g10961.t1, CRv4_Au5.s13.g4476.t1, CRv4_Au5.s6.g12868.t1, CRv4_Au5.s10.g777.t1, CRv4_Au5.s13.g4526.t1, CRv4_Au5.s12.g3266.t1, CRv4_Au5.s4.g11759.t1, CRv4_Au5.s12.g2932.t1, CRv4_Au5.s12.g2898.t1, CRv4_Au5.s12.g4161.t1, CRv4_Au5.s9.g15314.t1, CRv4_Au5.s12.g3262.t1, CRv4_Au5.s33.g11425.t1, CRv4_Au5.s27.g10030.t1, CRv4_Au5.s11.g2423.t1, CRv4_Au5.s6.g13154.t1, CRv4_Au5.s19.g8082.t1, CRv4_Au5.s12.g2944.t1, CRv4_Au5.s11.g2513.t1, CRv4_Au5.s16.g6410.t1, CRv4_Au5.s6.g13565.t1, CRv4_Au5.s28.g10053.t1, CRv4_Au5.s1.g1947.t1, CRv4_Au5.s8.g14830.t1, CRv4_Au5.s2.g8777.t1, CRv4_Au5.s7.g14543.t1, CRv4_Au5.s23.g9860.t1, CRv4_Au5.s5.g12205.t1, CRv4_Au5.s14.g5492.t1, CRv4_Au5.s10.g563.t1, CRv4_Au5.s18.g8079.t1, CRv4_Au5.s9.g15596.t1